Sulfur cycle - Bacillaceae bacterium IKA-2
KEGG pathway bbam01320
Organism: Bacillaceae bacterium IKA-2 (Prokaryotes > Bacteria > Bacilli > unclassified Bacillaceae)
Genes are placed on KEGG's reference pathway by orthology. The organism may not use every step.
Only part of this genome's gene assignments is listed here.
Class: Pathway map

Sulfur is one of the six most common chemical elements CHNOPS that constitute living organisms. This map shows a biogeochemical cycle of sulfur compounds and how different microorganisms are responsible for chemical transformations under different environments including atmospheric, hydrospheric and lithospheric environments. Details of chemical reactions and responsible enzymes are shown in map00920 for Sulfur metabolism. Here chemical transformations are represented by KEGG modules, including sulfur reduction from elemental sulfur to hydrogen sulfide by sulfur-reducing bacteria and archaea, sulfide oxidation from hydrogen sulfide to elemental sulfur by sulfur-oxidizing phototrophs, sulfur oxidataion from thiosulfate to sulfate by sulfur-oxidizing chemotrophs, dissimilatory sulfate reduction by sulfate-reducing bacteria and archaea, and assimilatory sulfate reduction by both prokaryotes and eukaryotes excluding animals.

Assimilatory sulfate reduction, sulfate => H2S (module M00176, complete in this genome):
1) Sulfate => Adenylyl sulfate. ATP + Sulfate <=> Diphosphate + Adenylyl sulfate (R00529, EC 2.7.7.4). Catalysed by sulfate adenylyltransferase: sat (RJD24_17335).
2) Adenylyl sulfate => 3'-Phosphoadenylyl sulfate. ATP + Adenylyl sulfate <=> ADP + 3'-Phosphoadenylyl sulfate (R00509, EC 2.7.1.25). Catalysed by adenylylsulfate kinase: cysC (RJD24_17325).
3) 3'-Phosphoadenylyl sulfate => Sulfite. Reaction R02021.
4) Sulfite => Hydrogen sulfide. Hydrogen sulfide + 3 NADP+ + 3 H2O <=> Sulfite + 3 NADPH + 3 H+ (R00858, EC 1.8.1.2). Catalysed by sulfite reductase (NADPH) hemoprotein beta-component: cysI (RJD24_11350).

Further reactions:
Hydrogen sulfide => L-Cysteine. O-Acetyl-L-serine + Hydrogen sulfide <=> L-Cysteine + Acetate (R00897, EC 2.5.1.47). Catalysed by cysteine synthase: cysK (RJD24_00930), cysK (RJD24_16885).

Modules complete in this genome:
Cysteine biosynthesis, serine => cysteine (M00021)
Assimilatory sulfate reduction, sulfate => H2S (M00176)
